A KEGG organism pathway
Organism: Alteromonas australica DE170 (Prokaryotes > Bacteria > other Gammaproteobacteria > Alteromonas)
Genes are placed on KEGG's reference pathway by orthology. The organism may not use every step.

Reactions
  D-Glucose 1-phosphate => dTDP-glucose. dTTP + D-Glucose 1-phosphate <=> Diphosphate + dTDP-glucose (R02328, EC 2.7.7.24). Catalysed by glucose-1-phosphate thymidylyltransferase: EP12_17305.
  dTDP-glucose => dTDP-4-oxo-6-deoxy-D-glucose. dTDP-glucose <=> dTDP-4-oxo-6-deoxy-D-glucose + H2O (R06513, EC 4.2.1.46). Catalysed by dTDP-glucose 4,6-dehydratase: EP12_17290.

Name of this pathway: Acarbose and validamycin biosynthesis - Alteromonas australica DE170
KEGG pathway aaus00525
Class: Metabolism > Biosynthesis of other secondary metabolites
